Path2Models BMID000000141608: Alanine, aspartate and glutamate metabolism
Organism: Desulfovibrio magneticus (strain ATCC 700980 / DSM 13731 / RS-1)
32 reactions and 56 genes.
The model assigns no subsystems; reactions are grouped by the KEGG pathway of their KEGG reaction, so a group may be only a fragment of its pathway. Arrows are two-way because the pipeline did not curate directions.

1. 5-phosphoribosylamine:diphosphate phospho-alpha-D-ribosyltransferase (glutamate-amidating) (MNXR55597_i), EC 2.4.2.14
   H2O + L-glutamine zwitterion + 5-phosphoribosyl diphosphate <-> diphosphate(3-) + 5-phosphonato-D-ribosylaminium(1-) + L-glutamate  (intracellular)
   Genes: DMR_22150 or MetaCyc_GHJL_2240_MONOMER

2. hydrogen-carbonate:L-glutamine amido-ligase (ADP-forming, carbamate-phosphorylating) (MNXR33037_i), EC 6.3.5.5
   H2O + 2 ATP + L-glutamine zwitterion + bicarbonate <-> 2 H(+) + carbamoyl phosphate(2-) + 2 ADP + L-glutamate + phosphate  (intracellular)
   Genes: DMR_20320 or DMR_22160 or MetaCyc_GHJL_2054_MONOMER or MetaCyc_GHJL_2241_MONOMER

3. carbamoyl-phosphate:L-aspartate carbamoyltransferase (MNXR856_i), EC 2.1.3.2
   H(+) + N-carbamoyl-L-aspartate(2-) + phosphate <-> carbamoyl phosphate(2-) + L-aspartate(1-)  (intracellular)
   Genes: DMR_00720 or MetaCyc_GHJL_73_MONOMER

4. IMP:L-aspartate ligase (GDP-forming) (MNXR54990_i), EC 6.3.4.4
   H(+) + IMP(2-) + L-aspartate(1-) + GTP <-> 2 H(+) + GDP(2-) + N(6)-(1,2-dicarboxylatoethyl)-AMP(4-) + phosphate  (intracellular)
   Genes: DMR_03250 or MetaCyc_GHJL_327_MONOMER

5. N6-(1,2-dicarboxyethyl)AMP AMP-lyase (fumarate-forming) (MNXR514_i), EC 4.3.2.2
   AMP + fumarate(2-) <-> N(6)-(1,2-dicarboxylatoethyl)-AMP(4-)  (intracellular)
   Genes: DMR_46260 or MetaCyc_GHJL_4682_MONOMER

6. L-aspartate:L-glutamine amido-ligase (AMP-forming) (MNXR33036_i), EC 6.3.5.4
   H2O + ATP + L-glutamine zwitterion + L-aspartate(1-) <-> H(+) + diphosphate(3-) + AMP + L-asparagine zwitterion + L-glutamate  (intracellular)
   Genes: DMR_00560 or DMR_42760 or DMR_05910 or DMR_30990 or DMR_34330 or DMR_46030 or MetaCyc_GHJL_56_MONOMER or MetaCyc_GHJL_4331_MONOMER or MetaCyc_GHJL_4334_MONOMER

7. L-Asparagine amidohydrolase (MNXR842_i), EC 3.5.1.1, 3.5.1.38, 3.5.5.4
   NH4(+) + L-aspartate(1-) <-> L-asparagine zwitterion + H2O  (intracellular)
   Genes: DMR_05910 or DMR_00560 or DMR_42760 or MetaCyc_GHJL_597_MONOMER

8. L-aspartate:ammonia ligase (AMP-forming) (MNXR844_i), EC 6.3.1.1, 6.3.5.4
   H(+) + diphosphate(3-) + AMP + L-asparagine zwitterion <-> NH4(+) + ATP + L-aspartate(1-)  (intracellular)
   Genes: DMR_00560 or DMR_05910 or DMR_42760 or MetaCyc_GHJL_56_MONOMER or MetaCyc_GHJL_4331_MONOMER or MetaCyc_GHJL_4334_MONOMER

9. aspartate racemase (MNXR6487_i), EC 5.1.1.13
   D-aspartate(1-) <-> L-aspartate(1-)  (intracellular)
   Genes: DMR_02200

10. L-Aspartic acid:oxygen oxidoreductase (deaminating) (MNXR863_i), EC 1.4.3.15, 1.4.3.16, 1.4.3.2
   H2O + dioxygen + L-aspartate(1-) <-> NH4(+) + hydrogen peroxide + oxaloacetate  (intracellular)
   Genes: DMR_18190

11. L-Aspartate ammonia-lyase (MNXR869_i), EC 3.5.1.38, 4.3.1.1
   NH4(+) + fumarate(2-) <-> L-aspartate(1-)  (intracellular)
   Genes: DMR_00400 or DMR_02490 or MetaCyc_GHJL_40_MONOMER or MetaCyc_GHJL_251_MONOMER

12. L-Aspartate:2-oxoglutarate aminotransferase (MNXR32641_i), EC 2.6.1.1
   oxaloacetate + L-glutamate <-> 2-oxoglutarate + L-aspartate(1-)  (intracellular)
   Genes: DMR_34740 or DMR_45930 or MetaCyc_GHJL_3520_MONOMER or MetaCyc_GHJL_4564_MONOMER or MetaCyc_GHJL_4649_MONOMER

13. L-Glutamate:NADP+ oxidoreductase (transaminating) (MNXR31609_i), EC 1.4.1.13
   H(+) + 2-oxoglutarate + L-glutamine zwitterion + NADPH <-> NADP(+) + 2 L-glutamate  (intracellular)
   Genes: DMR_30990 or DMR_34330 or DMR_46030 or DMR_20420 or DMR_34740 or DMR_45930 or DMR_00560 or DMR_42760 or MetaCyc_GHJL_3136_MONOMER or MetaCyc_GHJL_4659_MONOMER

14. L-glutamate:NAD+ oxidoreductase (transaminating) (MNXR31608_i), EC 1.4.1.14
   H(+) + NADH(2-) + 2-oxoglutarate + L-glutamine zwitterion <-> NAD(+) + 2 L-glutamate  (intracellular)
   Genes: DMR_30990 or DMR_34330 or DMR_46030 or DMR_20420 or DMR_34740 or DMR_45930 or DMR_00560 or DMR_42760 or MetaCyc_GHJL_3136_MONOMER or MetaCyc_GHJL_4659_MONOMER

15. L-glutamate:NAD+ oxidoreductase (deaminating) (MNXR32818_i), EC 1.4.1.2, 1.4.1.3, 1.4.1.4
   H2O + NAD(+) + L-glutamate <-> H(+) + NADH(2-) + NH4(+) + 2-oxoglutarate  (intracellular)
   Genes: DMR_20420 or DMR_30990 or DMR_34330 or DMR_34740 or DMR_45930 or DMR_46030

16. 4-aminobutanoate:2-oxoglutarate aminotransferase (MNXR30569_i), EC 2.6.1.19
   4-oxobutanoate + L-glutamate <-> 4-aminobutanoate + 2-oxoglutarate  (intracellular)
   Genes: DMR_22640 or MetaCyc_GHJL_2289_MONOMER

17. 4-aminobutyrate transaminase (pyruvate dependent) (MNXR22781_i), EC 2.6.1.-, 2.6.1.96
   4-oxobutanoate + L-alanine zwitterion <-> 4-aminobutanoate + pyruvate  (intracellular)
   Genes: DMR_22640

18. L-Alanine:NAD+ oxidoreductase (deaminating) (MNXR621_i), EC 1.4.1.1
   H2O + L-alanine zwitterion + NAD(+) <-> H(+) + NADH(2-) + NH4(+) + pyruvate  (intracellular)
   Genes: DMR_45640 or MetaCyc_GHJL_4620_MONOMER

19. Succinate-semialdehyde:NAD+ oxidoreductase (MNXR4909_i), EC 1.2.1.16, 1.2.1.24
   2 H(+) + NADH(2-) + succinate(2-) <-> 4-oxobutanoate + H2O + NAD(+)  (intracellular)
   Genes: DMR_17530 or DMR_39410

20. (S)-1-pyrroline-5-carboxylate:NAD+ oxidoreductase (MNXR32068_i), EC 1.5.1.-, 1.5.1.12
   2 H2O + (S)-1-pyrroline-5-carboxylate + NAD(+) <-> H(+) + NADH(2-) + L-glutamate  (intracellular)
   Genes: DMR_43710

21. L-Glutamate:ammonia ligase (ADP-forming) (MNXR32767_i), EC 6.3.1.2
   H(+) + L-glutamine zwitterion + ADP + phosphate <-> NH4(+) + ATP + L-glutamate  (intracellular)
   Genes: DMR_06110 or DMR_10730 or MetaCyc_GHJL_617_MONOMER or MetaCyc_GHJL_1084_MONOMER

22. (S)-1-pyrroline-5-carboxylate:NADP+ oxidoreductase (MNXR32829_i), EC 1.5.1.12
   2 H2O + (S)-1-pyrroline-5-carboxylate + NADP(+) <-> H(+) + NADPH + L-glutamate  (intracellular)
   Genes: DMR_43710 or MetaCyc_GHJL_4426_MONOMER

23. L-glutamine:D-fructose-6-phosphate isomerase (deaminating) (MNXR37162_i), EC 2.6.1.16
   L-glutamine zwitterion + beta-D-fructofuranose 6-phosphate(2-) <-> 2-ammonio-2-deoxy-D-glucopyranose 6-phosphate(1-) + L-glutamate  (intracellular)
   Genes: DMR_43340 or DMR_13880 or MetaCyc_GHJL_4389_MONOMER

24. L-Glutamine amidohydrolase (MNXR32746_i), EC 1.4.1.13, 1.4.7.1, 3.5.1.2, 3.5.1.38, 4.3.3.6, 6.3.5.4, 6.3.5.5
   H2O + L-glutamine zwitterion <-> NH4(+) + L-glutamate  (intracellular)
   Genes: DMR_06110 or DMR_10730 or MetaCyc_GHJL_56_MONOMER or MetaCyc_GHJL_2054_MONOMER or MetaCyc_GHJL_2241_MONOMER or MetaCyc_GHJL_3136_MONOMER or MetaCyc_GHJL_4331_MONOMER or MetaCyc_GHJL_4334_MONOMER or MetaCyc_GHJL_4659_MONOMER

25. L-Glutamate:NADP+ oxidoreductase (deaminating) (MNXR33333_i), EC 1.4.1.13, 1.4.1.2, 1.4.1.3, 1.4.1.4
   H2O + NADP(+) + L-glutamate <-> H(+) + NH4(+) + 2-oxoglutarate + NADPH  (intracellular)
   Genes: DMR_20420 or DMR_30990 or DMR_34330 or DMR_34740 or DMR_45930 or DMR_46030 or MetaCyc_GHJL_3136_MONOMER or MetaCyc_GHJL_4659_MONOMER

26. L-Alanine:2-oxoglutarate aminotransferase (MNXR32635_i), EC 2.6.1.2
   pyruvate + L-glutamate <-> 2-oxoglutarate + L-alanine zwitterion  (intracellular)
   Genes: DMR_45640 or DMR_34740 or DMR_45930

27. L-Alanine:glyoxylate aminotransferase (MNXR574_i), EC 2.6.1.44
   pyruvate + glycine <-> L-alanine zwitterion + glyoxylate  (intracellular)
   Genes: DMR_45640

28. L-alanine:oxaloacetate aminotransferase (MNXR14595_i), EC 2.6.1.12
   pyruvate + L-aspartate(1-) <-> L-alanine zwitterion + oxaloacetate  (intracellular)
   Genes: DMR_45640

29. Carbon-dioxide:ammonia ligase (ADP-forming,carbamate-phosphorylating) (MNXR6370_i), EC 6.3.4.16
   3 H(+) + carbamoyl phosphate(2-) + 2 ADP + phosphate <-> CO(2) + NH4(+) + H2O + 2 ATP  (intracellular)
   Genes: MetaCyc_GHJL_2054_MONOMER

30. Succinate-semialdehyde:NADP+ oxidoreductase (MNXR4910_i), EC 1.2.1.16, 1.2.1.79
   2 H(+) + succinate(2-) + NADPH <-> 4-oxobutanoate + H2O + NADP(+)  (intracellular)
   Genes: DMR_17530 or DMR_39410 or MetaCyc_GHJL_1771_MONOMER

31. L-Citrulline:L-aspartate ligase (AMP-forming) (MNXR783_i), EC 6.3.4.5
   H(+) + diphosphate(3-) + AMP + (N(omega)-L-arginino)succinate(1-) <-> L-citrulline zwitterion + ATP + L-aspartate(1-)  (intracellular)
   Genes: DMR_26530 or MetaCyc_GHJL_2682_MONOMER

32. 2-(Nomega-L-arginino)succinate arginine-lyase (fumarate-forming) (MNXR782_i), EC 4.3.2.1
   L-argininium(1+) + fumarate(2-) <-> (N(omega)-L-arginino)succinate(1-)  (intracellular)
   Genes: DMR_26520 or MetaCyc_GHJL_2681_MONOMER